Lysine biosynthesis - Helicobacter pylori B38
KEGG pathway hpb00300
Organism: Helicobacter pylori B38 (Prokaryotes > Bacteria > Campylobacterota > Helicobacter)
The steps and any description are KEGG's general ones. This genome's genes are matched to them by orthology.
Only part of this genome's gene assignments is listed here.
Class: Metabolism > Amino acid metabolism

Lysine biosynthesis, succinyl-DAP pathway, aspartate => lysine (module M00016, partly present)
Step 1: L-Aspartate => 4-Phospho-L-aspartate. ATP + L-Aspartate <=> ADP + 4-Phospho-L-aspartate (R00480, EC 2.7.2.4). Catalysed by aspartate kinase: lysC (HELPY_1204).
Step 2: 4-Phospho-L-aspartate => L-Aspartate 4-semialdehyde. L-Aspartate 4-semialdehyde + Orthophosphate + NADP+ <=> 4-Phospho-L-aspartate + NADPH + H+ (R02291, EC 1.2.1.11). Catalysed by aspartate-semialdehyde dehydrogenase: asd (HELPY_1161).
Step 3: L-Aspartate 4-semialdehyde => (2S,4S)-4-Hydroxy-2,3,4,5-tetrahydrodipicolinate. L-Aspartate 4-semialdehyde + Pyruvate <=> (2S,4S)-4-Hydroxy-2,3,4,5-tetrahydrodipicolinate + H2O (R10147, EC 4.3.3.7). Catalysed by 4-hydroxy-tetrahydrodipicolinate synthase: dapA (HELPY_0440).
Step 4: (2S,4S)-4-Hydroxy-2,3,4,5-tetrahydrodipicolinate => 2,3,4,5-Tetrahydrodipicolinate. 2,3,4,5-Tetrahydrodipicolinate + NAD+ + H2O <=> (2S,4S)-4-Hydroxy-2,3,4,5-tetrahydrodipicolinate + NADH + H+ (R04198, EC 1.17.1.8). Catalysed by 4-hydroxy-tetrahydrodipicolinate reductase: dapB (HELPY_0843). Alternatively: 2,3,4,5-Tetrahydrodipicolinate + NADP+ + H2O <=> (2S,4S)-4-Hydroxy-2,3,4,5-tetrahydrodipicolinate + NADPH + H+ (R04199, EC 1.17.1.8). Catalysed by 4-hydroxy-tetrahydrodipicolinate reductase: dapB.
Step 5: 2,3,4,5-Tetrahydrodipicolinate => N-Succinyl-2-L-amino-6-oxoheptanedioate. Succinyl-CoA + 2,3,4,5-Tetrahydrodipicolinate + H2O <=> CoA + N-Succinyl-2-L-amino-6-oxoheptanedioate (R04365, EC 2.3.1.117). Catalysed by 2,3,4,5-tetrahydropyridine-2,6-dicarboxylate N-succinyltransferase: dapD (HELPY_0745).
Step 6: N-Succinyl-2-L-amino-6-oxoheptanedioate <=> N-Succinyl-LL-2,6-diaminoheptanedioate. Reaction R04475.
Step 7: N-Succinyl-LL-2,6-diaminoheptanedioate => LL-2,6-Diaminoheptanedioate. N-Succinyl-LL-2,6-diaminoheptanedioate + H2O <=> Succinate + LL-2,6-Diaminoheptanedioate (R02734, EC 3.5.1.18). Catalysed by succinyl-diaminopimelate desuccinylase: dapE (HELPY_0215).
Step 8: LL-2,6-Diaminoheptanedioate <=> meso-2,6-Diaminoheptanedioate (R02735, EC 5.1.1.7). Catalysed by diaminopimelate epimerase: dapF (HELPY_0811).
Step 9: meso-2,6-Diaminoheptanedioate => L-Lysine. meso-2,6-Diaminoheptanedioate <=> L-Lysine + CO2 (R00451, EC 4.1.1.20). Catalysed by diaminopimelate decarboxylase: lysA (HELPY_0296).

Further reactions
meso-2,6-Diaminoheptanedioate => UDP-N-acetylmuramoyl-L-alanyl-gamma-D-glutamyl-meso-2,6-diaminopimelate. ATP + UDP-N-acetylmuramoyl-L-alanyl-D-glutamate + meso-2,6-Diaminoheptanedioate <=> ADP + Orthophosphate + UDP-N-acetylmuramoyl-L-alanyl-gamma-D-glutamyl-meso-2,6-diaminopimelate (R02788, EC 6.3.2.13). Catalysed by UDP-N-acetylmuramoyl-L-alanyl-D-glutamate--2,6-diaminopimelate ligase: murE (HELPY_1467).
UDP-N-acetylmuramoyl-L-alanyl-gamma-D-glutamyl-meso-2,6-diaminopimelate => UDP-N-acetylmuramoyl-L-alanyl-D-glutamyl-6-carboxy-L-lysyl-D-alanyl-D-alanine. ATP + UDP-N-acetylmuramoyl-L-alanyl-gamma-D-glutamyl-meso-2,6-diaminopimelate + D-Alanyl-D-alanine <=> ADP + Orthophosphate + UDP-N-acetylmuramoyl-L-alanyl-D-glutamyl-6-carboxy-L-lysyl-D-alanyl-D-alanine (R04617, EC 6.3.2.10). Catalysed by UDP-N-acetylmuramoyl-tripeptide--D-alanyl-D-alanine ligase: murF (HELPY_0627).
L-Homoserine <=> L-Aspartate 4-semialdehyde. L-Homoserine + NAD+ <=> L-Aspartate 4-semialdehyde + NADH + H+ (R01773, EC 1.1.1.3). Catalysed by homoserine dehydrogenase: hom (HELPY_0534).
L-Homoserine <=> L-Aspartate 4-semialdehyde. L-Homoserine + NADP+ <=> L-Aspartate 4-semialdehyde + NADPH + H+ (R01775, EC 1.1.1.3). Catalysed by homoserine dehydrogenase: hom.
